Glyoxylate and dicarboxylate metabolism - Pseudoalteromonas maricaloris SCSIO 43202
KEGG pathway pfli00630
Organism: Pseudoalteromonas maricaloris SCSIO 43202 (Prokaryotes > Bacteria > other Gammaproteobacteria > Pseudoalteromonas)
Genes are placed on KEGG's reference pathway by orthology. The organism may not use every step.
Class: Metabolism > Carbohydrate metabolism

Glyoxylate cycle (module M00012, complete in this genome)
Step 1: Acetyl-CoA + Oxaloacetate <=> Citrate. Citrate + CoA <=> Acetyl-CoA + H2O + Oxaloacetate (R00351, EC 2.3.3.1). Catalysed by citrate synthase: gltA (CTT31_08245).
Step 2: Citrate <=> cis-Aconitate. Citrate <=> cis-Aconitate + H2O (R01325, EC 4.2.1.3). Catalysed by aconitate hydratase: acnA (CTT31_01520); aconitate hydratase 2 / 2-methylisocitrate dehydratase: acnB (CTT31_00820).
Step 3: cis-Aconitate <=> Isocitrate. Isocitrate <=> cis-Aconitate + H2O (R01900, EC 4.2.1.3). Catalysed by aconitate hydratase: acnA; aconitate hydratase 2 / 2-methylisocitrate dehydratase: acnB.
Step 4: Isocitrate => Glyoxylate. Isocitrate <=> Succinate + Glyoxylate (R00479, EC 4.1.3.1). Catalysed by isocitrate/methylisocitrate lyase: CTT31_21455.
Step 5: Acetyl-CoA + Glyoxylate <=> (S)-Malate. (S)-Malate + CoA <=> Acetyl-CoA + H2O + Glyoxylate (R00472, EC 2.3.3.9). Catalysed by malate synthase: CTT31_21460.
Step 6: (S)-Malate <=> Oxaloacetate. (S)-Malate + NAD+ <=> Oxaloacetate + NADH + H+ (R00342, EC 1.1.1.37). Catalysed by malate dehydrogenase: CTT31_13995.

Further reactions
Acetyl-CoA => Acetoacetyl-CoA. 2 Acetyl-CoA <=> CoA + Acetoacetyl-CoA (R00238, EC 2.3.1.9). Catalysed by acetyl-CoA C-acetyltransferase: CTT31_09900.
Acetoacetyl-CoA => (R)-3-Hydroxybutanoyl-CoA. (R)-3-Hydroxybutanoyl-CoA + NADP+ <=> Acetoacetyl-CoA + NADPH + H+ (R01977, EC 1.1.1.36). Catalysed by acetoacetyl-CoA reductase: CTT31_12920.
2-Phosphoglycolate => Glycolate. 2-Phosphoglycolate + H2O <=> Glycolate + Orthophosphate (R01334, EC 3.1.3.18). Catalysed by phosphoglycolate phosphatase: CTT31_10300, gph (CTT31_01865).
Hydrogen peroxide => Oxygen. 2 Hydrogen peroxide <=> Oxygen + 2 H2O (R00009, EC 1.11.1.6). Catalysed by catalase: CTT31_08375, CTT31_04440.
Glycine => L-Serine. 5,10-Methylenetetrahydrofolate + Glycine + H2O <=> Tetrahydrofolate + L-Serine (R00945, EC 2.1.2.1). Catalysed by glycine hydroxymethyltransferase: glyA (CTT31_13675).
Hydroxypyruvate => D-Glycerate. D-Glycerate + NAD+ <=> Hydroxypyruvate + NADH + H+ (R01388, EC 1.1.1.29, 1.1.1.81). Catalysed by glycerate dehydrogenase: CTT31_14065; glyoxylate/hydroxypyruvate reductase: CTT31_12665.
Hydroxypyruvate => D-Glycerate. D-Glycerate + NADP+ <=> Hydroxypyruvate + NADPH + H+ (R01392, EC 1.1.1.79, 1.1.1.81). Catalysed by glyoxylate/hydroxypyruvate reductase: CTT31_12665.
D-Glycerate => 3-Phospho-D-glycerate. ATP + D-Glycerate <=> ADP + 3-Phospho-D-glycerate (R01514, EC 2.7.1.31). Catalysed by D-glycerate 3-kinase: CTT31_19465.
Glycine => Ammonia. Glycine + Tetrahydrofolate + NAD+ <=> 5,10-Methylenetetrahydrofolate + Ammonia + CO2 + NADH + H+ (R01221, EC 1.4.1.27). Catalysed by glycine cleavage system P protein (glycine dehydrogenase): CTT31_04075; dihydrolipoyl dehydrogenase: lpdA (CTT31_03650), CTT31_21930; glycine cleavage system T protein (aminomethyltransferase): gcvT (CTT31_04065); glycine cleavage system H protein: gcvH (CTT31_04070).
Glycolate <=> Glyoxylate. Glycolate + NADP+ <=> Glyoxylate + NADPH + H+ (R00465, EC 1.1.1.79). Catalysed by glyoxylate/hydroxypyruvate reductase: CTT31_12665.
Glycolate <=> Glyoxylate. Glycolate + NAD+ <=> Glyoxylate + NADH + H+ (R00717, EC 1.1.1.29). Catalysed by glycerate dehydrogenase: CTT31_14065.
L-Glutamate => L-Glutamine. ATP + L-Glutamate + Ammonia <=> ADP + Orthophosphate + L-Glutamine (R00253, EC 6.3.1.2). Catalysed by glutamine synthetase: glnA (CTT31_00860).
Acetate => Acetyl-CoA. ATP + Acetate + CoA <=> AMP + Diphosphate + Acetyl-CoA (R00235, EC 6.2.1.1). Catalysed by acetyl-CoA synthetase: acs (CTT31_03200).
4-Hydroxy-2-oxoglutarate <=> Pyruvate + Glyoxylate (R00470, EC 4.1.3.42). Catalysed by 2-dehydro-3-deoxyphosphogluconate aldolase / (4S)-4-hydroxy-2-oxoglutarate aldolase: CTT31_07170.
N-Formylderivatives => Formate. 10-Formyltetrahydrofolate + H2O <=> Formate + Tetrahydrofolate (R00944, EC 3.5.1.10). Catalysed by formyltetrahydrofolate deformylase: purU (CTT31_15195).

Modules complete in this genome
Glyoxylate cycle (M00012)
Glycine cleavage system (M00621)
